GABA shunt in Homo sapiens
Subsystem of S1SBMLmodel (Benjamin-Reyes-S/MitoCore-curation-workflow), a genome-scale metabolic model of Homo sapiens. It holds 4 reactions and 3 genes.

- H [cytosol] + L-Glutamate [cytosol] + 0.00458253 prot_pool pseudometabolite for unmeasured proteins [autoPACMEN] → CO2 [cytosol] + 4-Aminobutanoate [cytosol]. GLUDC L-Glutamate --> 4-Aminobutanoate + CO2 (EC 4.1.1.15), encoded by GAD2. KEGG R00261.
- H2O [mitochondrion] + NAD [mitochondrion] + Succinate semialdehyde [mitochondrion] + 1.02312e-05 Pseudo-metabolite of protein ENSG00000112294 [sMOMENT] + 0.00058538 prot_pool pseudometabolite for unmeasured proteins [autoPACMEN] → 2 H [mitochondrion] + NADH [mitochondrion] + Succinate [mitochondrion]. r0178 Succinate semialdehyde + NAD+ + H2O --> Succinate + NADH + H+ (EC 1.2.1.24), encoded by ALDH5A1. KEGG R00713.
- 2-Oxoglutarate [mitochondrion] + 4-Aminobutanoate [mitochondrion] + 5.86029e-06 Pseudo-metabolite of protein ENSG00000183044 [sMOMENT] + 0.000330749 prot_pool pseudometabolite for unmeasured proteins [autoPACMEN] → L-Glutamate [mitochondrion] + Succinate semialdehyde [mitochondrion]. ABTArm 4-Aminobutanoate + 2-Oxoglutarate --> Succinate semialdehyde + L-Glutamate (EC 2.6.1.19), encoded by ABAT. KEGG R01648.
- L-Glutamate [mitochondrion] + Succinate semialdehyde [mitochondrion] + 1.17166e-05 Pseudo-metabolite of protein ENSG00000183044 [sMOMENT] + 0.000661275 prot_pool pseudometabolite for unmeasured proteins [autoPACMEN] → 2-Oxoglutarate [mitochondrion] + 4-Aminobutanoate [mitochondrion]. ABTArm 4-Aminobutanoate + 2-Oxoglutarate --> Succinate semialdehyde + L-Glutamate (EC 2.6.1.19), encoded by ABAT. KEGG R01648.

Genes: GAD2, ALDH5A1, ABAT